CoA synthesis in Escherichia coli DEC8D
Subsystem of AGORA2 Escherichia coli DEC8D, a genome-scale metabolic model of Escherichia coli DEC8D, version 2.01. It holds 13 reactions and 11 genes.

1. ATP:Pantothenate 4-Phosphotransferase, EC 2.7.1.33
   ATP + pantetheine <-> ADP + H+ + Pantetheine 4-phosphate  (cytosol)
   Genes: 868173.3.4313_7.peg

2. Phosphopantetheine Adenylyltransferase (Ec 2.7.7.3)
   ATP + H+ + Pantetheine 4-phosphate -> Dephospho-CoA + Diphosphate  (cytosol)
   Genes: 868173.3.4685_15.peg

3. Dephospho Coenzyme A Kinase, EC 2.7.1.24
   ATP + Dephospho-CoA -> ADP + CoA + H+  (cytosol)
   Genes: 868173.3.212_12.peg

4. 2 dehydropantoate formaldehyde lyase 3 methyl 2 oxobutanoate forming
   2-Dehydropantoate <-> 3-methyl-2-oxobutanoate + formaldehyde  (cytosol)
   Genes: ECDEC8D_RS02510

5. 3-methyl-2-oxobutanoate hydroxymethyltransferase, EC 2.1.2.11
   3-methyl-2-oxobutanoate + H2O + 5,10-Methylenetetrahydrofolate -> 2-Dehydropantoate + 5,6,7,8-Tetrahydrofolate  (cytosol)
   Genes: 868173.3.243.peg

6. 2-dehydropantoate 2-reductase, EC 1.1.1.169
   2-Dehydropantoate + H+ + NADPH -> NADP+ + (R)-Pantoate  (cytosol)
   Genes: 868173.3.591.peg

7. pantothenate synthase, EC 6.3.2.1
   beta-alanine + ATP + (R)-Pantoate -> AMP + H+ + (R)-Pantothenate + Diphosphate  (cytosol)
   Genes: 868173.3.242.peg

8. Pantothenate Kinase, EC 2.7.1.33
   ATP + (R)-Pantothenate -> D-4-Phosphopantothenate + ADP + H+  (cytosol)
   Genes: 868173.3.4313_7.peg

9. Phosphopantothenate-Cysteine Ligase, EC 6.3.2.-, 6.3.2.5
   D-4-Phosphopantothenate + ATP + L-cysteine -> N-((R)-4-Phosphopantothenoyl)-L-cysteine + AMP + H+ + Diphosphate  (cytosol)
   Genes: ECDEC8D_RS03800

10. Phosphopantothenoylcysteine Decarboxylase, EC 4.1.1.36
   N-((R)-4-Phosphopantothenoyl)-L-cysteine + H+ -> CO2 + Pantetheine 4-phosphate  (cytosol)
   Genes: 868173.3.4690.peg

11. (R)-4-Phosphopantothenate:L-Cysteine Ligase Ec:6.3.2.5
   D-4-Phosphopantothenate + CTP + L-cysteine -> N-((R)-4-Phosphopantothenoyl)-L-cysteine + CMP + H+ + Diphosphate  (cytosol)
   Genes: 868173.3.4690.peg

12. acyl-carrier protein synthase, EC 2.7.8.7
   apoprotein + CoA -> acyl carrier protein + H+ + adenosine 3,5-bismonophosphate(4-)  (cytosol)
   Genes: ECDEC8D_RS09950

13. [acyl-carrier-protein] phosphodiesterase, EC 3.1.4.14
   acyl carrier protein + H2O -> apoprotein + H+ + Pantetheine 4-phosphate  (cytosol)
   Genes: ECDEC8D_RS22405

Genes: ECDEC8D_RS02510, ECDEC8D_RS09950, ECDEC8D_RS22405, 868173.3.212_12.peg, 868173.3.591.peg, 868173.3.243.peg, 868173.3.242.peg, 868173.3.4313_7.peg, 868173.3.4690.peg, ECDEC8D_RS03800, 868173.3.4685_15.peg